Carbon fixation in photosynthetic organisms in Leifsonia xyli subsp. xyli (strain CTCB07)
Subsystem of Path2Models BMID000000141773, a genome-scale metabolic model of Leifsonia xyli subsp. xyli (strain CTCB07). It holds 14 reactions and 11 genes.
The model assigns no subsystems; reactions are grouped by the KEGG pathway of their KEGG reaction, so a group may be only a fragment of its pathway. Arrows are two-way because the pipeline did not curate directions.

reaction | equation | compartment | EC | gene rule | PMID
MNXR2184_i: D-fructose-1,6-bisphosphate D-glyceraldehyde-3-phosphate-lyase (glycerone-phosphate-forming) | D-fructofuranose 1,6-bisphosphate(4-) ⇌ D-glyceraldehyde 3-phosphate + glycerone phosphate | intracellular | 4.1.2.13 | Lxx16680 | -
MNXR2549_i: D-glyceraldehyde-3-phosphate:NAD+ oxidoreductase (phosphorylating) | H(+) + NADH(2-) + 3-phosphonato-D-glyceroyl phosphate(4-) ⇌ D-glyceraldehyde 3-phosphate + NAD(+) + phosphate | intracellular | 1.2.1.12, 1.2.1.13, 1.2.1.59 | Lxx11520 | -
MNXR5115_i: D-glyceraldehyde-3-phosphate aldose-ketose-isomerase | glycerone phosphate ⇌ D-glyceraldehyde 3-phosphate | intracellular | 5.3.1.1 | Lxx11540 | -
MNXR56324_i: Sedoheptulose-7-phosphate:D-glyceraldehyde-3-phosphate glycolaldehyde transferase | sedoheptulose 7-phosphate(2-) + D-glyceraldehyde 3-phosphate ⇌ D-xylulose 5-phosphate(2-) + D-ribose 5-phosphate | intracellular | 2.2.1.1 | Lxx11620 | -
MNXR55894_i: D-ribose-5-phosphate aldose-ketose-isomerase | D-ribulose 5-phosphate(2-) ⇌ D-ribose 5-phosphate | intracellular | 5.3.1.20, 5.3.1.6 | Lxx08770 | -
MNXR4653_i: D-Ribulose-5-phosphate 3-epimerase | D-xylulose 5-phosphate(2-) ⇌ D-ribulose 5-phosphate(2-) | intracellular | 5.1.3.1 | Lxx11200 | -
MNXR35646_i: D-Fructose 6-phosphate:D-glyceraldehyde-3-phosphate glycolaldehyde transferase | D-xylulose 5-phosphate(2-) + D-erythrose 4-phosphate(2-) ⇌ D-glyceraldehyde 3-phosphate + beta-D-fructofuranose 6-phosphate(2-) | intracellular | 2.2.1.1 | Lxx11620 | -
MNXR2550_i: D-glyceraldehyde-3-phosphate:NADP+ oxidoreductase (phosphorylating) | H(+) + 3-phosphonato-D-glyceroyl phosphate(4-) + NADPH ⇌ NADP(+) + D-glyceraldehyde 3-phosphate + phosphate | intracellular | 1.2.1.13, 1.2.1.59 | Lxx11520 | -
MNXR39683_i: D-Fructose-1,6-bisphosphate 1-phosphohydrolase | H2O + D-fructofuranose 1,6-bisphosphate(4-) ⇌ beta-D-fructofuranose 6-phosphate(2-) + phosphate | intracellular | 3.1.3.11 | Lxx16670 or Lxx07530 | -
MNXR2186_i: Sedoheptulose 1,7-bisphosphate D-glyceraldehyde-3-phosphate-lyase | D-erythrose 4-phosphate(2-) + glycerone phosphate ⇌ sedoheptulose 1,7-bisphosphate(4-) | intracellular | 4.1.2.-, 4.1.2.13 | Lxx16680 | -
MNXR4189_i: ATP:3-phospho-D-glycerate 1-phosphotransferase | 3-phosphonato-D-glyceroyl phosphate(4-) + ADP ⇌ 3-phospho-D-glycerate + ATP | intracellular | 2.7.2.3 | Lxx11530 | -
MNXR32635_i: L-Alanine:2-oxoglutarate aminotransferase | pyruvate + L-glutamate ⇌ 2-oxoglutarate + L-alanine zwitterion | intracellular | 2.6.1.2 | Lxx12100 | -
MNXR4383_i: ATP:oxaloacetate carboxy-lyase (transphosphorylating;phosphoenolpyruvate-forming) | CO(2) + ADP + phosphoenolpyruvate ⇌ ATP + oxaloacetate | intracellular | 4.1.1.49 | Lxx04240 | -
MNXR4381_i: phosphate:oxaloacetate carboxy-lyase (adding phosphate;phosphoenolpyruvate-forming) | H(+) + oxaloacetate + phosphate ⇌ CO(2) + H2O + phosphoenolpyruvate | intracellular | 4.1.1.31 | Lxx04240 | -